Valine, leucine and isoleucine biosynthesis in Nocardia paucivorans NBRC 100373
Subsystem of 1206734.4 (emmamglass/ProbioticsAndWomensHealth), a genome-scale metabolic model of Nocardia paucivorans NBRC 100373. It holds 17 reactions and 14 genes.
The model file names no subsystems; reactions are grouped by the subsystem or pathway that their identifiers have in BiGG, VMH, KEGG or MetaCyc, so a group may be only a fragment of its pathway.
The model names genes by KEGG entries, such as nfa:NFA_42340. These are probably homologs, not this organism's own genes.

1. Dihydroxy-Acid Dehydratase (rxn27818_c), EC 4.2.1.9
   2,3-Dihydroxy-3-methylvalerate => 3MOP + H2O  (cytosol)
   Genes: nfa:NFA_42340 or ncy:NOCYR_1254

2. (S)-2-acetolactate pyruvate-lyase (carboxylating) (rxn30334_c), EC 2.2.1.6, 4.1.3.18
   2 Pyruvate + H+ => CO2 + (2S)-2-hydroxy-2-methyl-3-oxobutanoate  (cytosol)
   Genes: nfa:NFA_42320 or ntp:CRH09_28500

3. (R)-2,3-Dihydroxy-3-methylbutanoate:NADP+ oxidoreductase (isomerizing) (rxn35351_c), EC 1.1.1.86
   NADPH + H+ + (2S)-2-hydroxy-2-methyl-3-oxobutanoate <=> NADP + (2R)-2,3-dihydroxy-3-methylbutanoate  (cytosol)
   Genes: ncy:NOCYR_3964

4. (R)-2,3-Dihydroxy-3-methylbutanoate hydro-lyase (rxn35527_c), EC 4.2.1.9
   (2R)-2,3-dihydroxy-3-methylbutanoate => 3-Methyl-2-oxobutanoate + H2O  (cytosol)
   Genes: nfa:NFA_42340 or ncy:NOCYR_1254

5. 2-Isopropylmalate Synthase (rxn30151_c), EC 2.3.3.13, 4.1.3.12
   H2O + Acetyl-CoA + 3-Methyl-2-oxobutanoate => 2-Isopropylmalate + CoA + H+  (cytosol)
   Genes: slau:SLA_2144 or ncy:NOCYR_2547 or ncy:NOCYR_0286 or pfm:Pyrfu_1976

6. Isopropylmalate Isomerase (rxn27543_c), EC 4.2.1.33
   2-Isopropylmalate <=> H2O + 2-Isopropylmaleate  (cytosol)
   Genes: ncy:NOCYR_3930 or ncy:NOCYR_3931

7. Isopropylmalate Isomerase (rxn33015_c), EC 4.2.1.33
   3-Isopropylmalate <=> 2-Isopropylmaleate + H2O  (cytosol)
   Genes: ncy:NOCYR_3930 or ncy:NOCYR_3931

8. Valine--Pyruvate Aminotransferase (rxn29946_c), EC 2.6.1.66
   Pyruvate + L-Valine <=> L-Alanine + 3-Methyl-2-oxobutanoate  (cytosol)
   Genes: nfa:NFA_54270 or nad:NCTC11293_04615

9. (S)-2-Acetolactate methylmutase (rxn32500_c), EC 1.1.1.86, 5.4.99.3
   (2S)-2-hydroxy-2-methyl-3-oxobutanoate <=> 2-Oxo-3-hydroxyisovalerate  (cytosol)
   Genes: ncy:NOCYR_3964

10. (R)-2,3-Dihydroxy-3-methylbutanoate:NADP+ oxidoreductase (rxn31783_c), EC 1.1.1.86
   NADP + 2,3-Dihydroxy-isovalerate <=> NADPH + H+ + 2-Oxo-3-hydroxyisovalerate  (cytosol)
   Genes: ncy:NOCYR_3964

11. (R)-2,3-Dihydroxy-3-methylpentanoate:NADP+ oxidoreductase (rxn31982_c), EC 1.1.1.86
   NADP + 2,3-Dihydroxy-3-methylvalerate <=> NADPH + H+ + (R)-3-Hydroxy-3-methyl-2-oxopentanoate  (cytosol)
   Genes: ncy:NOCYR_3964

12. (S)-2-Aceto-2-hydroxybutanoate:NADP+ oxidoreductase (isomerizing) (rxn32798_c), EC 1.1.1.86, 5.4.99.3
   2-Aceto-2-hydroxybutanoate <=> (R)-3-Hydroxy-3-methyl-2-oxopentanoate  (cytosol)
   Genes: ncy:NOCYR_3964

13. (R)-2-Methylmalate Hydro-Lyase (rxn32196_c), EC 4.2.1.35
   D-Citramalate <=> H2O + Citraconate  (cytosol)
   Genes: ncy:NOCYR_3930 or ncy:NOCYR_3931

14. 2-methylmaleate hydratase (rxn33387_c)
   Citraconate + H2O <=> D-erythro-3-Methylmalate  (cytosol)
   Genes: ncy:NOCYR_3930 or ncy:NOCYR_3931

15. (2R,3S)-3-methylmalate:NAD+ oxidoreductase (rxn32091_c), EC 1.1.1.85
   NAD + D-erythro-3-Methylmalate => NADH + CO2 + 2-Oxobutyrate  (cytosol)
   Genes: nah:F5544_34315

16. Acetolactate Synthase (rxn27667_c), EC 2.2.1.6
   Pyruvate + H+ + 2-Oxobutyrate <=> CO2 + 2-Aceto-2-hydroxybutanoate  (cytosol)
   Genes: nfa:NFA_42320 or ntp:CRH09_28500

17. (2R,3S)-3-isopropylmalate:NAD+ oxidoreductase (rxn37956_c), EC 1.1.1.85
   NAD + 3-Isopropylmalate <=> 2-isopropyl-3-oxosuccinate + NADH + H+  (cytosol)
   Genes: nah:F5544_34315